One subsystem of Mycoplasma genitalium G-37 SEED model (ModelSEED/ProjectNotebooks), a genome-scale metabolic model of Mycoplasmoides genitalium: 3 reactions and 2 genes.

1. D-Fructose-1,6-bisphosphate D-glyceraldehyde-3-phosphate-lyase, EC 4.1.2.13
   D-fructose-1,6-bisphosphate <-> Glycerone-phosphate + Glyceraldehyde3-phosphate  (cytosol)
   Genes: peg.23

2. beta-D-Glucose 6-phosphate ketol-isomerase, EC 5.3.1.9
   beta-D-Glucose 6-phosphate <-> D-fructose-6-phosphate  (cytosol)
   Genes: peg.113

3. D-Glucose-6-phosphate ketol-isomerase, EC 5.3.1.9
   D-glucose-6-phosphate <-> D-fructose-6-phosphate  (cytosol)
   Genes: peg.113

Subsystem: Formaldehyde assimilation: Ribulose monophosphate pathway